Glutathione metabolism in Acinetobacter baumannii OIFC047
Subsystem of AGORA2 Acinetobacter baumannii OIFC047, a genome-scale metabolic model of Acinetobacter baumannii OIFC047, version 2.01. It holds 7 reactions and 11 genes.

1. (5-Glutamyl)-peptide:amino-acid 5-glutamyltransferase, EC 2.3.2.2
   L-3-Cyanoalanine + L-glutamate + H+ ⇌ gamma-Glutamyl-beta-cyanoalanine + H2O  (cytosol)
   Genes: ACIN5047_RS05950

2. (5-Glutamyl)-peptide:amino-acid 5-glutamyltransferase, EC 2.3.2.2
   L-3-Cyanoalanine + L-glutamate + 2 H+ → gamma-Glutamyl-3-aminopropiononitrile + CO2 + H2O  (cytosol)
   Genes: ACIN5047_RS05950

3. Alanyl Aminopeptidase (Cys-Gly), EC 3.4.11.1, 3.4.11.2, 3.4.11.23, 3.4.13.-, 3.4.13.18
   L-cysteinylglycine + H2O → L-cysteine + Glycine  (cytosol)
   Genes: (ACIN5047_RS19045 or ACIN5047_RS15905) or ACIN5047_RS20665 or (ACIN5047_RS16060 or ACIN5047_RS14670) or ACIN5047_RS15615

4. Gamma-Glutamylcysteine Synthetase, EC 6.3.2.2
   ATP + L-cysteine + L-glutamate → ADP + gamma-L-Glutamyl-L-cysteine + H+ + phosphate  (cytosol)
   Genes: ACIN5047_RS19810

5. Glutathione Synthetase, EC 6.3.2.3
   ATP + gamma-L-Glutamyl-L-cysteine + Glycine → ADP + Reduced glutathione + H+ + phosphate  (cytosol)
   Genes: ACIN5047_RS19950

6. Glutathione Peroxidase, EC 1.11.1.9
   2 Reduced glutathione + Hydrogen peroxide → Oxidized glutathione + 2 H2O  (cytosol)
   Genes: ACIN5047_RS13765 or ACIN5047_RS13275

7. Gamma-glutamyltransferase, EC 2.3.2.2
   L-cysteinylglycine + L-glutamate → Reduced glutathione + H2O  (cytosol)
   Genes: ACIN5047_RS05950

Genes: ACIN5047_RS05950, ACIN5047_RS19045, ACIN5047_RS15905, ACIN5047_RS20665, ACIN5047_RS16060, ACIN5047_RS14670, ACIN5047_RS15615, ACIN5047_RS19810, ACIN5047_RS13765, ACIN5047_RS13275, ACIN5047_RS19950